One subsystem of 35814.53 (emmamglass/ProbioticsAndWomensHealth), a genome-scale metabolic model of Bordetella holmesii: 6 reactions and 8 genes.
The model file names no subsystems; reactions are grouped by the subsystem or pathway that their identifiers have in BiGG, VMH, KEGG or MetaCyc, so a group may be only a fragment of its pathway.
The model names genes by KEGG entries, such as sld:T261_0279. These are probably homologs, not this organism's own genes.

- Glucurone + 2 H2O + NAD <=> D-Glucarate + NADH + 3 H+ in the cytosol. D-Glucuronolactone:NAD+ oxidoreductase (EC 1.2.1.3), encoded by sld:T261_0279 or bhm:D558_3789 or bho:D560_1345.
- 5-Dehydro-4-deoxy-D-glucarate <=> Tartronate semialdehyde + Pyruvate in the cytosol. 5-Dehydro-4-deoxy-D-glucarate tartronate-semialdehyde-lyase (EC 4.1.2.20), encoded by bho:D560_2700.
- Pyruvate + Tartronate semialdehyde <=> 2-Dehydro-3-deoxy-D-glucarate in the cytosol. rxn02346 (EC 4.1.2.20), encoded by bho:D560_2700.
- 2-Dehydro-3-deoxy-L-pentonate => H2O + 2,5-Dioxopentanoate in the cytosol. 2-Dehydro-3-deoxy-L-arabinonate hydro-lyase (EC 4.2.1.141, 4.2.1.43), encoded by abac:LuPra_02639 or bho:D560_1639.
- L-Gulonolactone + H2O <=> Gulonate + H+ in the cytosol. L-Gulono-1,4-lactone lactonohydrolase (EC 3.1.1.17, 3.1.1.25), encoded by aaa:Acav_4662.
- L-Arabinono-1,4-lactone + H2O <=> L-Arabinonate + H+ in the cytosol. L-Arabinono-1,4-lactone lactonohydrolase (EC 3.1.1.15), encoded by bho:D560_0574.

Subsystem: Ascorbate and aldarate metabolism